Recon2.2_FBC_gene_names_fixed (PhysiCelldFBA/dfba_sbml_models): Pentose phosphate pathway
Organism: an organism or community that the file does not name
16 reactions and 12 genes.
The model file names no subsystems; reactions are grouped by the subsystem or pathway that their identifiers have in BiGG, VMH, KEGG or MetaCyc, so a group may be only a fragment of its pathway.

- D-glucopyranose 6-phosphate(2-) + NADP(3-) <=> 6-O-phosphonato-D-glucono-1,5-lactone(2-) + H+ + NADPH(4-) in the cytoplasm. glucose 6-phosphate dehydrogenase (EC 1.1.1.363, 1.1.1.49), encoded by HGNC_4057.
- 6-O-phosphonato-D-glucono-1,5-lactone(2-) + H2O => 6-phosphonatooxy-D-gluconate + H+ in the cytoplasm. 6-phosphogluconolactonase (EC 3.1.1.31), encoded by HGNC_8903.
- 6-phosphonatooxy-D-gluconate + NADP(3-) => CO2 + NADPH(4-) + D-ribulose 5-phosphate(2-) in the cytoplasm. phosphogluconate dehydrogenase, encoded by HGNC_8891.
- D-ribulose 5-phosphate(2-) <=> D-xylulose 5-phosphate(2-) in the cytoplasm. ribulose 5-phosphate 3-epimerase (EC 5.1.3.1), encoded by HGNC_10293.
- alpha-D-ribofuranose 5-phosphate + D-xylulose 5-phosphate(2-) <=> glyceraldehyde 3-phosphate(2-) + sedoheptulose 7-phosphate(2-) in the cytoplasm. transketolase (EC 2.2.1.1), encoded by HGNC_11834 or HGNC_11835 or HGNC_25313.
- glyceraldehyde 3-phosphate(2-) + sedoheptulose 7-phosphate(2-) <=> D-erythrose 4-phosphate(2-) + D-fructose 6-phosphate(2-) in the cytoplasm. transaldolase (EC 2.2.1.2), encoded by HGNC_11559.
- D-erythrose 4-phosphate(2-) + D-xylulose 5-phosphate(2-) <=> D-fructose 6-phosphate(2-) + glyceraldehyde 3-phosphate(2-) in the cytoplasm. transketolase (EC 2.2.1.1), encoded by HGNC_11834 or HGNC_11835 or HGNC_25313.
- alpha-D-ribofuranose 5-phosphate <=> D-ribulose 5-phosphate(2-) in the cytoplasm. ribose-5-phosphate isomerase (EC 5.3.1.6), encoded by HGNC_10297.
- 6-O-phosphonato-D-glucono-1,5-lactone(2-) + H2O => 6-phosphonatooxy-D-gluconate + H+ in the endoplasmic reticulum. 6-phosphogluconolactonase, endoplasmic reticulum (EC 3.1.1.31), encoded by HGNC_4795.
- 6-phosphonatooxy-D-gluconate + NADP(3-) => CO2 + NADPH(4-) + D-ribulose 5-phosphate(2-) in the endoplasmic reticulum. phosphogluconate dehydrogenase, endoplasmic reticulum (EC 1.1.1.351, 1.1.1.44), encoded by HGNC_8891.
- alpha-D-ribofuranose 5-phosphate <=> D-ribulose 5-phosphate(2-) in the endoplasmic reticulum. D-Ribose-5-phosphate ketol-isomerase Pentose phosphate pathway EC:5.3.1.6, no gene assigned.
- ATP(4-) + D-ribulose => ADP(3-) + H+ + D-ribulose 5-phosphate(2-) in the cytoplasm. D-ribulokinase, encoded by HGNC_30325.
- 2-deoxy-D-ribofuranose 1-phosphate(2-) <=> 2-deoxy-D-ribose 5-phosphate(2-) in the cytoplasm. 2-Deoxy-D-ribose 1-phosphate 1,5-phosphomutase Pentose phosphate pathway EC:5.4.2.7, encoded by HGNC_8906.
- NAD(1-) + xylitol <=> H+ + NADH(2-) + D-xylulose in the cytoplasm. xylitol dehydrogenase (D-xyulose-forming), no gene assigned.
- NAD(1-) + xylitol <=> H+ + NADH(2-) + L-xylulose in the cytoplasm. xylitol:NAD oxidoreductase Pentose and glucuronate interconversions EC:1.1.1.15 (EC 1.1.1.10, 1.1.1.14), no gene assigned.
- H+ + NADH(2-) + D-ribose <=> NAD(1-) + D-ribitol in the cytoplasm. Ribitol:NAD+ 2-oxidoreductase Pentose and glucuronate interconversions EC:1.1.1.56 (EC 1.1.1.21), no gene assigned.

Genes: HGNC_4057, HGNC_8891, HGNC_8903, HGNC_4795, HGNC_30325, HGNC_10293, HGNC_10297, HGNC_11559, HGNC_11834, HGNC_11835, HGNC_25313, HGNC_8906